Exchange and demand reactions in an organism or community that the file does not name
Subsystem of model_updatedBiggDatabase (BioSystemsUM/bit-analysis), a genome-scale metabolic model of an organism or community that the file does not name. It holds 294 reactions.

Boundary reactions, extracellular space, both ways: mg2 e Magnesium; mn2 e Manganese; cro4 e Chromate; phe L e L-Phenylalanine; sel e Selenate; zn2 e Zinc; gly_glu__L_e_Gly glu L C7H11N2O5; so4 e Sulfate; glx e Glyoxylate; cl e Chloride; slnt e Selenite; glcn__D_e_D Gluconate C6H11O7; pi e Phosphate; cobalt2 e Co2+; mobd e Molybdate; tungs e Tungstate; glu D e D-Glutamate; nh4 e Ammonium; meoh e Methanol; cu2 e Copper; ca2 e Calcium; mbdg_e_Beta Methylglucoside C7H14O6; glc D e D-Glucose; na1 e Sodium; k e Potassium; 4abz e 4-Aminobenzoate; lipoate e Lipoate.
Boundary reactions, extracellular space, closed by default: gam e D-Glucosamine; hxan e Hypoxanthine; met L e L-Methionine; cys L e L-Cysteine; man e D-Mannose; dopa e Dopamine; gly e Glycine; spmd e Spermidine; ade e Adenine; nac e Nicotinate; adn e Adenosine; ins e Inosine; acnam e N-Acetylneuraminate; thm e Thiamin; ascb L e L-Ascorbate; pydxn e Pyridoxine; orot_e_Orotate C5H3N2O4; arg L e L-Arginine; ala L e L-Alanine; ptrc e Putrescine; pydx e Pyridoxal; uri e Uridine; etha e Ethanolamine; gal e D-Galactose; glyc e Glycerol; pydam e Pyridoxamine.
Boundary reactions, extracellular space, leaves the system: tartr D e D-tartrate; 2ameph e 2-Aminoethylphosphonate; aso3 e Arsenite; tcb e Tricarballylate; feroxGfe e Ferrioxamine-G-fe; mso3 e Methanesulfonate; csn e Cytosine; glcn e D-Gluconate; 4abut e 4-Aminobutanoate; 23dappa e 2,3-diaminopropionate; dgsn e Deoxyguanosine; fe3dcit e Fe(III)dicitrate; dad 2 e Deoxyadenosine; 12ppd S e (S)-Propane-1,2-diol; agm e Agmatine; progly e L-Prolinylglycine; ura e Uracil; 2ddglcn e 2-Dehydro-3-deoxy-D-gluconate; sulfac e Sulfoacetate; metsox R L e L-methionine-R-sulfoxide; glyald e D-Glyceraldehyde; cyst L e L-Cystathionine; ethso3 e Ethanesulfonate; salchs4fe e Salmochelin-S4-Fe-III; salchs2 e Salmochelin-S2; glyc R e (R)-Glycerate; crn e L-Carnitine; bz e Benzoate; 34dhpac e 3,4-Dihydroxyphenylacetaldehyde; g3pg e Glycerophosphoglycerol; tma e Trimethylamine; feroxB e Ferrioxamine-B; rbt e Ribitol; arsni2_e_Arsenite AsH3O3; cu e Cu+; LalaDgluMdap e L-alanine-D-glutamate-meso-2,6-diaminoheptanedioate; diact_e_Diacetyl C4H6O2; duri e Deoxyuridine; cit e Citrate; xtsn e Xanthosine; quin e Quinate; tyr L e L-Tyrosine; galt e Galactitol; pacald e Phenylacetaldehyde; so3 e Sulfite; glcr e D-Glucarate; pro L e L-Proline; salchsx e Salmochelin-SX; 4hthr e 4-Hydroxy-L-threonine; tet e Tetrathionate; acon C e Cis-Aconitate; mal L e L-Malate; abt D e D-Arabitol; acser e O-Acetyl-L-serine; succ e Succinate; idon L e L-Idonate; gln L e L-Glutamine; dha e Dihydroxyacetone; galctn L e L-Galactonate; btn e Biotin; cpgn e Coprogen; sbt D e D-Sorbitol; cbi e Cobinamide; fru e D-Fructose; cytd e Cytidine; cbl1 e Cob(I)alamin; enter e Enterochelin; val L e L-Valine; 15dap e 1,5-Diaminopentane; acac e Acetoacetate; ppt e Phosphonate; doxrbcn e Doxorubicin; colipa20Oag e O-antigen-x20-core-oligosaccharide-lipid-A; glu L e L-Glutamate; frmd e Formamide; tton e Trithionate; arbtn fe3 e Aerobactin; fe3hox e Fe(III)hydroxamate; xylu L e L-Xylulose; LalaLglu e L-alanine-L-glutamate; hom L e L-Homoserine; psclys e Psicoselysine; feroxEfe e Ferrioxamine-E-fe; cd2 e Cadmium; xan e Xanthine; ac e Acetate; all D e D-Allose; pppn e Phenylpropanoate; lac D e D-Lactate; cellb e Cellobiose; maltttr e Maltotetraose; dcyt e Deoxycytidine; orn e Ornithine; pser L e O-Phospho-L-serine; feroxG e Ferrioxamine-G; inost e Myo-Inositol; lys L e L-Lysine; malthx e Maltohexaose; alaala e D-Alanyl-D-alanine; tre e Trehalose; rib D e D-Ribose; arsna_e_Arsenate AsHO4; ser L e L-Serine; acgal e N-Acetyl-D-galactosamine; mal D e D-Malate; novbcn e Novobiocin; udpglcur e UDP-D-glucuronate; rmn e L-Rhamnose; 5dglcn e 5-Dehydro-D-gluconate; trp L e L-Tryptophan; Lcyst e L-Cysteate; tym e Tyramine; icit e Isocitrate; cys D e D-Cysteine; hqn e Hydroquinone; lac L e L-Lactate; h2 e Hydrogen; frulys e Fructoselysine; ppi e Diphosphate; peamn e Phenethylamine; leu L e L-Leucine; fol e Folate; pyr e Pyruvate; 6pgc e 6-Phospho-D-gluconate; g3pi e Sn-Glycero-3-phospho-1-inositol; g3ps e Glycerophosphoserine; pep e Phosphoenolpyruvate; 3hpp e 3-Hydroxypropanoate; fum e Fumarate; airs e Aminoimidazole-riboside; fruur e D-Fructuronate; feroxE e Ferrioxamine-E; asp L e L-Aspartate; rfamp e Rifampin; 3hpppn e 3-(3-hydroxy-phenyl)propionate; 13ppd e 1,3-Propanediol; btd_RR_e_ R R 2 3 Butanediol C4H10O2; colipaOA_e_Membrane LPS mixture; xyl D e D-Xylose; 2pglyc e 2-Phosphoglycolate; crn D e D-Carnitine; butso3 e Butanesulfonate; acald e Acetaldehyde; gsn e Guanosine; arab L e L-Arabinose; acmum e N-Acetylmuramate; adocbl e Adenosylcobalamin; salchs4 e Salmochelin-S4; fe e Iron; ala B e Beta-Alanine.
Boundary reactions, extracellular space, leaves the system: mnl e D-Mannitol; tag D e D-Tagatose; 26dap M e Meso-2,6-Diaminoheptanedioate; manglyc e 2(alpha-D-Mannosyl)-D-glycerate; g3pc e Sn-Glycero-3-phosphocholine; feenter e Fe-enterobactin; pser D e D-O-Phosphoserine; gbbtn e Gamma-butyrobetaine; no3 e Nitrate; ppal e Propanal; tartr L e L-tartrate; akg e 2-Oxoglutarate; asn L e L-Asparagine; indole e Indole; salchs2fe e Salmochelin-S2-Fe-III; 12ppd R e (R)-Propane-1,2-diol; arsenb_e_ARSENOBETAINE C5H11AsO2; antim_e_Antimonite Sb; udpg e UDPglucose; 3pg e 3-Phospho-D-glycerate; ctbt e Crotonobetaine; alltn e Allantoin; 5mtr e 5-Methylthio-D-ribose; acmana e N-Acetyl-D-mannosamine; LalaDgluMdapDala e L-alanine-D-glutamate-meso-2,6-diaminoheptanedioate-D-alanine; g3pe e Sn-Glycero-3-phosphoethanolamine; ile L e L-Isoleucine; feroxBfe e Ferrioxamine-B-fe; his L e L-Histidine; gua e Guanine; acgam e N-Acetyl-D-glucosamine; oaa e Oxaloacetate; mincyc e Minocycline; LalaDglu e L-alanine-D-glutamate; galur e D-Galacturonate; ser D e D-Serine; no2 e Nitrite; tyrp e Phosphotyrosine; chor e Chorismate; uacgam e UDP-N-acetyl-D-glucosamine; din e Deoxyinosine; guln L e L-gulonate; thr L e L-Threonine; galctn D e D-Galactonate; hco3 e Bicarbonate; ferrich_e_Ferrichrome C24H38FeN9O11; fald e Formaldehyde; citr L e L-Citrulline; ala D e D-Alanine; cbl2_e_Cob II alamin C62H88CoN13O14P; etoh e Ethanol; met D e D-Methionine; ferxa_e_Ferroxamine C25H46FeN6O8; maltpt e Maltopentaose; pnto R e (R)-Pantothenate; ttrcyc e Tetracycline; tsul e Thiosulfate; chtbs e N,N'-diacetylchitobiose; dxyl e 1-deoxy-D-xylulose; fecrm e Ferrichrome; cm e Chloramphenicol; udpgal e UDPgalactose; 4hoxpacd e 4-Hydroxyphenylacetaldehyde; 4hphac e 4-Hydroxyphenylacetate; 14glucan e 1,4-alpha-D-glucan; udpacgal e UDP-N-acetyl-D-galactosamine; remnant1 e Residual-atoms-of-reaction-DMBZIDSYN; for e Formate; ni2 e Nickel; ag e Silver; galct D e D-Galactarate; fuc L e L-Fucose; mmet e S-Methyl-L-methionine; skm e Shikimate; glcur e D-Glucuronate; lyx L e L-Lyxose.
Boundary reactions, cytosol, leaves the system: oxam c Oxamate; 5drib c 5'-deoxyribose; aacald c Aminoacetaldehyde; no3 c Nitrate; amob c S-Adenosyl-4-methylthio-2-oxobutanoate; m2masn c Asn(-b1)GlcNAc(4-b1)GlcNAc(4-b1)Man[(6-a1)Man](3-a1)Man; 4crsol c P-Cresol; indole c Indole; tre c Trehalose; mththf c (2R,4S)-2-methyl-2,3,3,4-tetrahydroxytetrahydrofuran.
Boundary reactions, cytosol, both ways: thf c 5,6,7,8-Tetrahydrofolate; mhpglu_c_5 Methyltetrahydropteroyltri L glutamate C25H36N8O12; for c Formate.
Boundary reactions, mitochondria, leaves the system: 2mop m 2-Methyl-3-oxopropanoate; fald m Formaldehyde.